2-methylcitrate cycle I in an organism or community that the file does not name
Subsystem of metaCycRxns (SysBioChalmers/RAVEN), a genome-scale metabolic model of an organism or community that the file does not name. It holds 5 reactions.

reaction | equation | compartment | EC | gene rule | PMID
(2S,3R)-3-Hydroxybutane-1,2,3-tricarboxylate pyruvate-lyase | Methylisocitrate <-> Pyruvate + Succinate | several | 4.1.3.30 | - | -
Propanoate:CoA ligase (AMP-forming) | ATP + CoA + Propionate -> AMP + PPi + Propionyl-CoA | several | 6.2.1.17 | - | -
2-methylcitrate oxaloacetate-lyase | Oxaloacetate + Propionyl-CoA + H2O <-> CoA + (1S,2S)-2-hydroxy-1-methylpropane-1,2,3-tricarboxylate + H+ | several | 2.3.3.5 | - | -
(2S,3S)-2-hydroxybutane-1,2,3-tricarboxylate hydro-lyase [(Z)-but-2-ene-1,2,3-tricarboxylate-forming] | (1S,2S)-2-hydroxy-1-methylpropane-1,2,3-tricarboxylate <-> cis-2-Methylaconitate + H2O | several | 4.2.1.79 | - | -
(2S,3R)-3-Hydroxybutane-1,2,3-tricarboxylate hydro-lyase | Methylisocitrate <-> cis-2-Methylaconitate + H2O | several | 4.2.1.99 | - | -